One subsystem of SRR9205656.asm1 (Gibbons-Lab/2021_microbiome_course_data), a genome-scale metabolic model of an organism or community that the file does not name: 8 reactions and 5 genes.
The model file names no subsystems; reactions are grouped by the subsystem or pathway that their identifiers have in BiGG, VMH, KEGG or MetaCyc, so a group may be only a fragment of its pathway.

1. Acetate CoA ligase AMP-forming
   Acetate + ATP -> Acetyl adenylate + Diphosphate  (cytosol)
   Genes: k141_5_259

2. Acetyl adenylate CoA ligase AMP-forming
   Acetyl adenylate + Coenzyme A <-> Acetyl-CoA + AMP  (cytosol)
   Genes: k141_5_259

3. Alpha-D-Glucose 1-epimerase
   D-Glucose <-> Beta-D-Glucose  (cytosol)

4. ATP D-glucose 6-phosphotransferase
   ATP + Beta-D-Glucose -> ADP + Beta D glucose 6 phosphate + H+  (cytosol)
   Genes: k141_45_7

5. Gluconokinase
   ATP + D-Gluconate -> 6-Phospho-D-gluconate + ADP + H+  (cytosol)
   Genes: k141_5_149

6. Aldose 1-epimerase, EC 5.1.3.3
   Alpha D-glucose <-> D-Glucose  (cytosol)
   Genes: k141_114_171

7. Hexokinase (D-glucose:ATP)
   ATP + D-Glucose -> ADP + D-Glucose 6-phosphate + H+  (cytosol)
   Genes: k141_45_7

8. Ribokinase reversible
   ATP + D-Ribose -> ADP + Alpha-D-Ribose 5-phosphate + H+  (cytosol)
   Genes: k141_120_44

Subsystem: Carbohydrate Metabolism